Metabolic pathways - Nocardioides jishulii (part 1 of 6)
KEGG pathway noi01100
Organism: Nocardioides jishulii (Prokaryotes > Bacteria > Actinomycetota > Nocardioides)
Projected from a reference pathway through KEGG orthologs, so not all of it need apply to this organism.
Only part of this genome's gene assignments is listed here.
Class: Pathway map

[Citrate cycle (TCA cycle, Krebs cycle) (module M00009, complete in this genome)]
(1) Acetyl-CoA + Oxaloacetate <=> Citrate. Citrate + CoA <=> Acetyl-CoA + H2O + Oxaloacetate (R00351, EC 2.3.3.1). Catalysed by citrate synthase: FCL41_13245, FCL41_14495.
(2) Citrate <=> Isocitrate. Citrate <=> cis-Aconitate + H2O (R01325, EC 4.2.1.3). Catalysed by aconitate hydratase: FCL41_06815. Then: Isocitrate <=> cis-Aconitate + H2O (R01900, EC 4.2.1.3). Catalysed by aconitate hydratase: FCL41_06815. Alternatively: Citrate <=> Isocitrate (R01324, EC 4.2.1.3). Catalysed by aconitate hydratase: FCL41_06815.
(3) Isocitrate <=> 2-Oxoglutarate. Isocitrate + NADP+ <=> Oxalosuccinate + NADPH + H+ (R01899, EC 1.1.1.42). Catalysed by isocitrate dehydrogenase: FCL41_12905. Then: Oxalosuccinate <=> 2-Oxoglutarate + CO2 (R00268, EC 1.1.1.42). Catalysed by isocitrate dehydrogenase: FCL41_12905. Alternatively: Isocitrate + NADP+ <=> 2-Oxoglutarate + CO2 + NADPH + H+ (R00267, EC 1.1.1.42). Catalysed by isocitrate dehydrogenase: FCL41_12905.
(4) 2-Oxoglutarate + Enzyme N6-(lipoyl)lysine => [Dihydrolipoyllysine-residue succinyltransferase] S-succinyldihydrolipoyllysine. 2-Oxoglutarate + Thiamin diphosphate <=> 3-Carboxy-1-hydroxypropyl-ThPP + CO2 (R00621, EC 1.2.4.2). Catalysed by multifunctional 2-oxoglutarate metabolism enzyme: FCL41_11450. Then: 3-Carboxy-1-hydroxypropyl-ThPP + Enzyme N6-(lipoyl)lysine <=> [Dihydrolipoyllysine-residue succinyltransferase] S-succinyldihydrolipoyllysine + Thiamin diphosphate (R03316, EC 1.2.4.2). Catalysed by multifunctional 2-oxoglutarate metabolism enzyme: FCL41_11450. Alternatively: 2-Oxoglutarate + Enzyme N6-(lipoyl)lysine <=> [Dihydrolipoyllysine-residue succinyltransferase] S-succinyldihydrolipoyllysine + CO2 (R01700, EC 1.2.4.2). Catalysed by multifunctional 2-oxoglutarate metabolism enzyme: FCL41_11450.
(5) [Dihydrolipoyllysine-residue succinyltransferase] S-succinyldihydrolipoyllysine => Succinyl-CoA + Enzyme N6-(dihydrolipoyl)lysine. Succinyl-CoA + Enzyme N6-(dihydrolipoyl)lysine <=> CoA + [Dihydrolipoyllysine-residue succinyltransferase] S-succinyldihydrolipoyllysine (R02570, EC 2.3.1.61). Catalysed by multifunctional 2-oxoglutarate metabolism enzyme: FCL41_11450.
(6) Enzyme N6-(dihydrolipoyl)lysine <=> Enzyme N6-(lipoyl)lysine. Enzyme N6-(dihydrolipoyl)lysine + NAD+ <=> Enzyme N6-(lipoyl)lysine + NADH + H+ (R07618, EC 1.8.1.4). Catalysed by dihydrolipoyl dehydrogenase: lpdA (FCL41_12565).
- Alternative to steps 4-5: 2-Oxoglutarate <=> Succinyl-CoA. 2 Reduced ferredoxin + Succinyl-CoA + CO2 + 2 H+ <=> 2 Oxidized ferredoxin + 2-Oxoglutarate + CoA (R01197, EC 1.2.7.11, 1.2.7.3). Catalysed by 2-oxoglutarate/2-oxoacid ferredoxin oxidoreductase subunit alpha: FCL41_14780; 2-oxoglutarate/2-oxoacid ferredoxin oxidoreductase subunit beta: FCL41_14785.
(7) Succinyl-CoA <=> Succinate. ATP + Succinate + CoA <=> ADP + Orthophosphate + Succinyl-CoA (R00405, EC 6.2.1.5). Catalysed by succinyl-CoA synthetase alpha subunit: sucD (FCL41_12960); succinyl-CoA synthetase beta subunit: sucC (FCL41_12965). Alternatively: Succinyl-CoA + Acetate <=> Acetyl-CoA + Succinate (R10343, EC 2.8.3.18). Catalysed by succinyl-CoA:acetate CoA-transferase: FCL41_15780.
(8) Succinate <=> Fumarate. Quinone + Succinate <=> Hydroquinone + Fumarate (R02164, EC 1.3.5.1). Catalysed by succinate dehydrogenase flavoprotein subunit: FCL41_12860; succinate dehydrogenase iron-sulfur subunit: FCL41_12865; succinate dehydrogenase cytochrome b subunit: FCL41_12855.
(9) Fumarate <=> (S)-Malate. (S)-Malate <=> Fumarate + H2O (R01082, EC 4.2.1.2). Catalysed by fumarate hydratase, class I: FCL41_03430; fumarate hydratase, class II: FCL41_03395.
(10) (S)-Malate <=> Oxaloacetate. (S)-Malate + NAD+ <=> Oxaloacetate + NADH + H+ (R00342, EC 1.1.1.37). Catalysed by malate dehydrogenase: FCL41_12925. Alternatively: (S)-Malate + Quinone <=> Oxaloacetate + Hydroquinone (R00361, EC 1.1.5.4). Catalysed by malate dehydrogenase (quinone): mqo (FCL41_10450).

[Pentose phosphate pathway (Pentose phosphate cycle) (module M00004, complete in this genome)]
(1) beta-D-Glucose 6-phosphate <=> D-Glucono-1,5-lactone 6-phosphate. beta-D-Glucose 6-phosphate + NADP+ <=> D-Glucono-1,5-lactone 6-phosphate + NADPH + H+ (R02736, EC 1.1.1.363, 1.1.1.49). Catalysed by glucose-6-phosphate 1-dehydrogenase: FCL41_08075. Alternatively: beta-D-Glucose 6-phosphate + NAD+ <=> D-Glucono-1,5-lactone 6-phosphate + NADH + H+ (R10907, EC 1.1.1.363). Catalysed by glucose-6-phosphate 1-dehydrogenase: FCL41_08075.
(2) D-Glucono-1,5-lactone 6-phosphate <=> 6-Phospho-D-gluconate. D-Glucono-1,5-lactone 6-phosphate + H2O <=> 6-Phospho-D-gluconate (R02035, EC 3.1.1.31). Catalysed by 6-phosphogluconolactonase: pgl (FCL41_08065).
(3) 6-Phospho-D-gluconate <=> D-Ribulose 5-phosphate. 6-Phospho-D-gluconate + NADP+ <=> D-Ribulose 5-phosphate + CO2 + NADPH + H+ (R01528, EC 1.1.1.44). Catalysed by 6-phosphogluconate dehydrogenase: gnd (FCL41_00015). Alternatively: 6-Phospho-D-gluconate + NAD+ <=> D-Ribulose 5-phosphate + CO2 + NADH + H+ (R10221, EC 1.1.1.343). Catalysed by 6-phosphogluconate dehydrogenase: gnd.
(4) D-Ribulose 5-phosphate <=> D-Xylulose 5-phosphate (R01529, EC 5.1.3.1). Catalysed by ribulose-phosphate 3-epimerase: rpe (FCL41_07045).
(5) From the product of step 3: D-Ribulose 5-phosphate <=> D-Ribose 5-phosphate. D-Ribose 5-phosphate <=> D-Ribulose 5-phosphate (R01056, EC 5.3.1.6). Catalysed by ribose 5-phosphate isomerase B: FCL41_04725.
(6) D-Ribose 5-phosphate + D-Xylulose 5-phosphate <=> Sedoheptulose 7-phosphate + D-Glyceraldehyde 3-phosphate. Sedoheptulose 7-phosphate + D-Glyceraldehyde 3-phosphate <=> D-Ribose 5-phosphate + D-Xylulose 5-phosphate (R01641, EC 2.2.1.1). Catalysed by transketolase: FCL41_08090.
(7) Sedoheptulose 7-phosphate + D-Glyceraldehyde 3-phosphate <=> D-Erythrose 4-phosphate + D-Fructose 6-phosphate (R08575, EC 2.2.1.2). Catalysed by transaldolase: tal (FCL41_08085).
(8) D-Erythrose 4-phosphate + D-Xylulose 5-phosphate <=> D-Fructose 6-phosphate + D-Glyceraldehyde 3-phosphate. D-Fructose 6-phosphate + D-Glyceraldehyde 3-phosphate <=> D-Erythrose 4-phosphate + D-Xylulose 5-phosphate (R01067, EC 2.2.1.1). Catalysed by transketolase: FCL41_08090.
(9) D-Fructose 6-phosphate <=> alpha-D-Glucose 6-phosphate. alpha-D-Glucose 6-phosphate <=> D-Fructose 6-phosphate (R13199, EC 5.3.1.9). Catalysed by glucose-6-phosphate isomerase: FCL41_08080.
(10) alpha-D-Glucose 6-phosphate <=> beta-D-Glucose 6-phosphate (R02739, EC 5.3.1.9). Catalysed by glucose-6-phosphate isomerase: FCL41_08080.

[Valine/isoleucine biosynthesis, pyruvate => valine / 2-oxobutanoate => isoleucine (module M00019, complete in this genome)]
(1) Pyruvate <=> (S)-2-Acetolactate. (S)-2-Acetolactate + CO2 <=> 2 Pyruvate (R00226, EC 2.2.1.6). Catalysed by acetolactate synthase I/II/III large subunit: FCL41_05205; acetolactate synthase I/III small subunit: ilvN (FCL41_05210).
(2) (S)-2-Acetolactate <=> 3-Hydroxy-3-methyl-2-oxobutanoic acid (R05071, EC 1.1.1.86). Catalysed by ketol-acid reductoisomerase: ilvC (FCL41_05215).
(3) 3-Hydroxy-3-methyl-2-oxobutanoic acid => (R)-2,3-Dihydroxy-3-methylbutanoate. (R)-2,3-Dihydroxy-3-methylbutanoate + NADP+ <=> 3-Hydroxy-3-methyl-2-oxobutanoic acid + NADPH + H+ (R04440, EC 1.1.1.86). Catalysed by ketol-acid reductoisomerase: ilvC.
- Alternative to steps 2-3: (S)-2-Acetolactate => (R)-2,3-Dihydroxy-3-methylbutanoate. (R)-2,3-Dihydroxy-3-methylbutanoate + NADP+ <=> (S)-2-Acetolactate + NADPH + H+ (R04439, EC 1.1.1.86). Catalysed by ketol-acid reductoisomerase: ilvC.
(4) (R)-2,3-Dihydroxy-3-methylbutanoate <=> 3-Methyl-2-oxobutanoic acid. (R)-2,3-Dihydroxy-3-methylbutanoate <=> 3-Methyl-2-oxobutanoic acid + H2O (R04441, EC 4.2.1.9). Catalysed by dihydroxy-acid dehydratase: ilvD (FCL41_05170).
(5) 3-Methyl-2-oxobutanoic acid <=> L-Valine. L-Valine + 2-Oxoglutarate <=> 3-Methyl-2-oxobutanoic acid + L-Glutamate (R01214, EC 2.6.1.42). Catalysed by branched-chain amino acid aminotransferase: FCL41_05275, FCL41_09565.
(6) New starting compound: 2-Oxobutanoate <=> (S)-2-Aceto-2-hydroxybutanoate. Pyruvate + 2-Oxobutanoate <=> (S)-2-Aceto-2-hydroxybutanoate + CO2 (R08648, EC 2.2.1.6). Catalysed by acetolactate synthase I/II/III large subunit: FCL41_05205; acetolactate synthase I/III small subunit: ilvN.
(7) (S)-2-Aceto-2-hydroxybutanoate <=> (R)-3-Hydroxy-3-methyl-2-oxopentanoate (R05069, EC 1.1.1.86). Catalysed by ketol-acid reductoisomerase: ilvC.
(8) (R)-3-Hydroxy-3-methyl-2-oxopentanoate => (R)-2,3-Dihydroxy-3-methylpentanoate. (R)-2,3-Dihydroxy-3-methylpentanoate + NADP+ <=> (R)-3-Hydroxy-3-methyl-2-oxopentanoate + NADPH + H+ (R05068, EC 1.1.1.86). Catalysed by ketol-acid reductoisomerase: ilvC.
(9) (R)-2,3-Dihydroxy-3-methylpentanoate <=> (S)-3-Methyl-2-oxopentanoic acid. (R)-2,3-Dihydroxy-3-methylpentanoate <=> (S)-3-Methyl-2-oxopentanoic acid + H2O (R05070, EC 4.2.1.9). Catalysed by dihydroxy-acid dehydratase: ilvD.
(10) (S)-3-Methyl-2-oxopentanoic acid <=> L-Isoleucine. L-Isoleucine + 2-Oxoglutarate <=> (S)-3-Methyl-2-oxopentanoic acid + L-Glutamate (R02199, EC 2.6.1.42). Catalysed by branched-chain amino acid aminotransferase: FCL41_05275, FCL41_09565.

[De novo purine biosynthesis, PRPP + glutamine => IMP (module M00048, complete in this genome)]
(1) 5-Phospho-alpha-D-ribose 1-diphosphate + L-Glutamine <=> 5-Phosphoribosylamine. 5-Phosphoribosylamine + Diphosphate + L-Glutamate <=> L-Glutamine + 5-Phospho-alpha-D-ribose 1-diphosphate + H2O (R01072, EC 2.4.2.14). Catalysed by amidophosphoribosyltransferase: FCL41_01740.
(2) 5-Phosphoribosylamine <=> 5'-Phosphoribosylglycinamide. ATP + 5-Phosphoribosylamine + Glycine <=> ADP + Orthophosphate + 5'-Phosphoribosylglycinamide (R04144, EC 6.3.4.13). Catalysed by phosphoribosylamine---glycine ligase: purD (FCL41_01570).
(3) 5'-Phosphoribosylglycinamide <=> 5'-Phosphoribosyl-N-formylglycinamide. 10-Formyltetrahydrofolate + 5'-Phosphoribosylglycinamide <=> Tetrahydrofolate + 5'-Phosphoribosyl-N-formylglycinamide (R04325, EC 2.1.2.2). Catalysed by phosphoribosylglycinamide formyltransferase 1: FCL41_12945.
(4) 5'-Phosphoribosyl-N-formylglycinamide <=> 2-(Formamido)-N1-(5'-phosphoribosyl)acetamidine. ATP + 5'-Phosphoribosyl-N-formylglycinamide + L-Glutamine + H2O <=> ADP + Orthophosphate + 2-(Formamido)-N1-(5'-phosphoribosyl)acetamidine + L-Glutamate (R04463, EC 6.3.5.3). Catalysed by phosphoribosylformylglycinamidine synthase subunit PurS: purS (FCL41_01630); phosphoribosylformylglycinamidine synthase subunit PurQ / glutaminase: purQ (FCL41_01635); phosphoribosylformylglycinamidine synthase subunit PurL: purL (FCL41_01680).
(5) 2-(Formamido)-N1-(5'-phosphoribosyl)acetamidine <=> Aminoimidazole ribotide. ATP + 2-(Formamido)-N1-(5'-phosphoribosyl)acetamidine <=> ADP + Orthophosphate + Aminoimidazole ribotide (R04208, EC 6.3.3.1). Catalysed by phosphoribosylformylglycinamidine cyclo-ligase: FCL41_01745.
(6) Aminoimidazole ribotide <=> 5-Carboxyamino-1-(5-phospho-D-ribosyl)imidazole. ATP + Aminoimidazole ribotide + HCO3- <=> ADP + Orthophosphate + 5-Carboxyamino-1-(5-phospho-D-ribosyl)imidazole (R07404, EC 6.3.4.18). Catalysed by 5-(carboxyamino)imidazole ribonucleotide synthase: FCL41_12480.
(7) 5-Carboxyamino-1-(5-phospho-D-ribosyl)imidazole <=> 1-(5-Phospho-D-ribosyl)-5-amino-4-imidazolecarboxylate (R07405, EC 5.4.99.18). Catalysed by 5-(carboxyamino)imidazole ribonucleotide mutase: purE (FCL41_12475).
(8) 1-(5-Phospho-D-ribosyl)-5-amino-4-imidazolecarboxylate <=> 1-(5'-Phosphoribosyl)-5-amino-4-(N-succinocarboxamide)-imidazole. ATP + 1-(5-Phospho-D-ribosyl)-5-amino-4-imidazolecarboxylate + L-Aspartate <=> ADP + Orthophosphate + 1-(5'-Phosphoribosyl)-5-amino-4-(N-succinocarboxamide)-imidazole (R04591, EC 6.3.2.6). Catalysed by phosphoribosylaminoimidazole-succinocarboxamide synthase: FCL41_01600.
(9) 1-(5'-Phosphoribosyl)-5-amino-4-(N-succinocarboxamide)-imidazole <=> 1-(5'-Phosphoribosyl)-5-amino-4-imidazolecarboxamide. 1-(5'-Phosphoribosyl)-5-amino-4-(N-succinocarboxamide)-imidazole <=> Fumarate + 1-(5'-Phosphoribosyl)-5-amino-4-imidazolecarboxamide (R04559, EC 4.3.2.2). Catalysed by adenylosuccinate lyase: FCL41_01575.
(10) 1-(5'-Phosphoribosyl)-5-amino-4-imidazolecarboxamide <=> 1-(5'-Phosphoribosyl)-5-formamido-4-imidazolecarboxamide. 10-Formyltetrahydrofolate + 1-(5'-Phosphoribosyl)-5-amino-4-imidazolecarboxamide <=> Tetrahydrofolate + 1-(5'-Phosphoribosyl)-5-formamido-4-imidazolecarboxamide (R04560, EC 2.1.2.3). Catalysed by phosphoribosylaminoimidazolecarboxamide formyltransferase / IMP cyclohydrolase: purH (FCL41_12940).
(11) 1-(5'-Phosphoribosyl)-5-formamido-4-imidazolecarboxamide <=> IMP. IMP + H2O <=> 1-(5'-Phosphoribosyl)-5-formamido-4-imidazolecarboxamide (R01127, EC 3.5.4.10). Catalysed by phosphoribosylaminoimidazolecarboxamide formyltransferase / IMP cyclohydrolase: purH.

[Histidine biosynthesis, PRPP => histidine (module M00026, complete in this genome)]
(1) 5-Phospho-alpha-D-ribose 1-diphosphate <=> 1-(5-Phospho-D-ribosyl)-ATP. 1-(5-Phospho-D-ribosyl)-ATP + Diphosphate <=> ATP + 5-Phospho-alpha-D-ribose 1-diphosphate (R01071, EC 2.4.2.17). Catalysed by ATP phosphoribosyltransferase: FCL41_07080.
(2) 1-(5-Phospho-D-ribosyl)-ATP <=> Phosphoribosyl-AMP. 1-(5-Phospho-D-ribosyl)-ATP + H2O <=> Phosphoribosyl-AMP + Diphosphate (R04035, EC 3.6.1.31). Catalysed by phosphoribosyl-ATP pyrophosphohydrolase: FCL41_07075.
(3) Phosphoribosyl-AMP <=> 5-(5-Phospho-D-ribosylaminoformimino)-1-(5-phosphoribosyl)-imidazole-4-carboxamide. Phosphoribosyl-AMP + H2O <=> 5-(5-Phospho-D-ribosylaminoformimino)-1-(5-phosphoribosyl)-imidazole-4-carboxamide (R04037, EC 3.5.4.19). Catalysed by phosphoribosyl-AMP cyclohydrolase: hisI (FCL41_06410).
(4) 5-(5-Phospho-D-ribosylaminoformimino)-1-(5-phosphoribosyl)-imidazole-4-carboxamide <=> N-(5'-Phospho-D-1'-ribulosylformimino)-5-amino-1-(5''-phospho-D-ribosyl)-4-imidazolecarboxamide (R04640, EC 5.3.1.16). Catalysed by phosphoribosyl isomerase A: priA (FCL41_06390).
(5) N-(5'-Phospho-D-1'-ribulosylformimino)-5-amino-1-(5''-phospho-D-ribosyl)-4-imidazolecarboxamide <=> D-erythro-1-(Imidazol-4-yl)glycerol 3-phosphate. N-(5'-Phospho-D-1'-ribulosylformimino)-5-amino-1-(5''-phospho-D-ribosyl)-4-imidazolecarboxamide + L-Glutamine <=> D-erythro-1-(Imidazol-4-yl)glycerol 3-phosphate + 1-(5'-Phosphoribosyl)-5-amino-4-imidazolecarboxamide + L-Glutamate (R04558, EC 4.3.2.10). Catalysed by imidazole glycerol-phosphate synthase subunit HisF: hisF (FCL41_06395); imidazole glycerol-phosphate synthase subunit HisH: hisH (FCL41_06385).
(6) D-erythro-1-(Imidazol-4-yl)glycerol 3-phosphate <=> 3-(Imidazol-4-yl)-2-oxopropyl phosphate. D-erythro-1-(Imidazol-4-yl)glycerol 3-phosphate <=> 3-(Imidazol-4-yl)-2-oxopropyl phosphate + H2O (R03457, EC 4.2.1.19). Catalysed by imidazoleglycerol-phosphate dehydratase: hisB (FCL41_06380).
(7) 3-(Imidazol-4-yl)-2-oxopropyl phosphate <=> L-Histidinol phosphate. L-Histidinol phosphate + 2-Oxoglutarate <=> 3-(Imidazol-4-yl)-2-oxopropyl phosphate + L-Glutamate (R03243, EC 2.6.1.9). Catalysed by histidinol-phosphate aminotransferase: FCL41_00945, FCL41_06375.
(8) L-Histidinol phosphate <=> L-Histidinol. L-Histidinol phosphate + H2O <=> L-Histidinol + Orthophosphate (R03013, EC 3.1.3.15). Catalysed by histidinol-phosphatase: hisN (FCL41_11695).
(9) L-Histidinol <=> L-Histidinal. L-Histidinol + NAD+ <=> L-Histidinal + NADH + H+ (R03012, EC 1.1.1.23). Catalysed by histidinol dehydrogenase: hisD (FCL41_06370).
(10) L-Histidinal <=> L-Histidine. L-Histidinal + H2O + NAD+ <=> L-Histidine + NADH + H+ (R01163, EC 1.1.1.23). Catalysed by histidinol dehydrogenase: hisD.

[Lysine biosynthesis, succinyl-DAP pathway, aspartate => lysine (module M00016, complete in this genome)]
(1) L-Aspartate <=> 4-Phospho-L-aspartate. ATP + L-Aspartate <=> ADP + 4-Phospho-L-aspartate (R00480, EC 2.7.2.4). Catalysed by aspartate kinase: FCL41_15895.
(2) 4-Phospho-L-aspartate <=> L-Aspartate 4-semialdehyde. L-Aspartate 4-semialdehyde + Orthophosphate + NADP+ <=> 4-Phospho-L-aspartate + NADPH + H+ (R02291, EC 1.2.1.11). Catalysed by aspartate-semialdehyde dehydrogenase: FCL41_15890.
(3) L-Aspartate 4-semialdehyde <=> (2S,4S)-4-Hydroxy-2,3,4,5-tetrahydrodipicolinate. L-Aspartate 4-semialdehyde + Pyruvate <=> (2S,4S)-4-Hydroxy-2,3,4,5-tetrahydrodipicolinate + H2O (R10147, EC 4.3.3.7). Catalysed by 4-hydroxy-tetrahydrodipicolinate synthase: dapA (FCL41_09780).
(4) (2S,4S)-4-Hydroxy-2,3,4,5-tetrahydrodipicolinate <=> 2,3,4,5-Tetrahydrodipicolinate. 2,3,4,5-Tetrahydrodipicolinate + NAD+ + H2O <=> (2S,4S)-4-Hydroxy-2,3,4,5-tetrahydrodipicolinate + NADH + H+ (R04198, EC 1.17.1.8). Catalysed by 4-hydroxy-tetrahydrodipicolinate reductase: FCL41_05820. Alternatively: 2,3,4,5-Tetrahydrodipicolinate + NADP+ + H2O <=> (2S,4S)-4-Hydroxy-2,3,4,5-tetrahydrodipicolinate + NADPH + H+ (R04199, EC 1.17.1.8). Catalysed by 4-hydroxy-tetrahydrodipicolinate reductase: FCL41_05820.
(5) 2,3,4,5-Tetrahydrodipicolinate <=> N-Succinyl-2-L-amino-6-oxoheptanedioate. Succinyl-CoA + 2,3,4,5-Tetrahydrodipicolinate + H2O <=> CoA + N-Succinyl-2-L-amino-6-oxoheptanedioate (R04365, EC 2.3.1.117). Catalysed by 2,3,4,5-tetrahydropyridine-2,6-dicarboxylate N-succinyltransferase: dapD (FCL41_03795).
(6) N-Succinyl-2-L-amino-6-oxoheptanedioate <=> N-Succinyl-LL-2,6-diaminoheptanedioate. N-Succinyl-LL-2,6-diaminoheptanedioate + 2-Oxoglutarate <=> N-Succinyl-2-L-amino-6-oxoheptanedioate + L-Glutamate (R04475, EC 2.6.1.17). Catalysed by acetylornithine/N-succinyldiaminopimelate aminotransferase: FCL41_07200; N-succinyldiaminopimelate aminotransferase: FCL41_01490.
(7) N-Succinyl-LL-2,6-diaminoheptanedioate <=> LL-2,6-Diaminoheptanedioate. N-Succinyl-LL-2,6-diaminoheptanedioate + H2O <=> Succinate + LL-2,6-Diaminoheptanedioate (R02734, EC 3.5.1.18). Catalysed by succinyl-diaminopimelate desuccinylase: FCL41_03855.
(8) LL-2,6-Diaminoheptanedioate <=> meso-2,6-Diaminoheptanedioate (R02735, EC 5.1.1.7). Catalysed by diaminopimelate epimerase: FCL41_13970.
(9) meso-2,6-Diaminoheptanedioate <=> L-Lysine. meso-2,6-Diaminoheptanedioate <=> L-Lysine + CO2 (R00451, EC 4.1.1.20). Catalysed by diaminopimelate decarboxylase: lysA (FCL41_11425).

[Gluconeogenesis, oxaloacetate => fructose-6P (module M00003, complete in this genome)]
(1) Oxaloacetate <=> Phosphoenolpyruvate. GTP + Oxaloacetate <=> GDP + Phosphoenolpyruvate + CO2 (R00431, EC 4.1.1.32). Catalysed by phosphoenolpyruvate carboxykinase (GTP): FCL41_16005. Alternatively: ITP + Oxaloacetate <=> IDP + Phosphoenolpyruvate + CO2 (R00726, EC 4.1.1.32). Catalysed by phosphoenolpyruvate carboxykinase (GTP): FCL41_16005.
(2) Phosphoenolpyruvate <=> 2-Phospho-D-glycerate. 2-Phospho-D-glycerate <=> Phosphoenolpyruvate + H2O (R00658, EC 4.2.1.11). Catalysed by enolase 1/2/3: FCL41_03195.
(3) 2-Phospho-D-glycerate <=> 3-Phospho-D-glycerate (R01518, EC 5.4.2.11). Catalysed by 2,3-bisphosphoglycerate-dependent phosphoglycerate mutase: FCL41_02795.
(4) 3-Phospho-D-glycerate <=> 3-Phospho-D-glyceroyl phosphate. ATP + 3-Phospho-D-glycerate <=> ADP + 3-Phospho-D-glyceroyl phosphate (R01512, EC 2.7.2.3). Catalysed by phosphoglycerate kinase: pgk (FCL41_08045).
(5) 3-Phospho-D-glyceroyl phosphate <=> D-Glyceraldehyde 3-phosphate. D-Glyceraldehyde 3-phosphate + Orthophosphate + NAD+ <=> 3-Phospho-D-glyceroyl phosphate + NADH + H+ (R01061, EC 1.2.1.12). Catalysed by glyceraldehyde 3-phosphate dehydrogenase (phosphorylating): gap (FCL41_08040).
(6) D-Glyceraldehyde 3-phosphate <=> Glycerone phosphate (R01015, EC 5.3.1.1). Catalysed by triosephosphate isomerase (TIM): FCL41_08050.
(7) Glycerone phosphate + D-Glyceraldehyde 3-phosphate <=> D-Fructose 1,6-bisphosphate. D-Fructose 1,6-bisphosphate <=> Glycerone phosphate + D-Glyceraldehyde 3-phosphate (R01068, EC 4.1.2.13). Catalysed by fructose-bisphosphate aldolase, class II: fbaA (FCL41_01525).
(8) D-Fructose 1,6-bisphosphate <=> D-Fructose 6-phosphate. D-Fructose 1,6-bisphosphate + H2O <=> D-Fructose 6-phosphate + Orthophosphate (R00762, EC 3.1.3.11). Catalysed by fructose-1,6-bisphosphatase II: glpX (FCL41_03500).

[C5 isoprenoid biosynthesis, non-mevalonate pathway (module M00096, complete in this genome)]
(1) D-Glyceraldehyde 3-phosphate + Pyruvate <=> 1-Deoxy-D-xylulose 5-phosphate. Pyruvate + D-Glyceraldehyde 3-phosphate <=> 1-Deoxy-D-xylulose 5-phosphate + CO2 (R05636, EC 2.2.1.7). Catalysed by 1-deoxy-D-xylulose-5-phosphate synthase: dxs (FCL41_06865).
(2) 1-Deoxy-D-xylulose 5-phosphate <=> 2-C-Methyl-D-erythritol 4-phosphate. 2-C-Methyl-D-erythritol 4-phosphate + NADP+ <=> 1-Deoxy-D-xylulose 5-phosphate + NADPH + H+ (R05688, EC 1.1.1.267). Catalysed by 1-deoxy-D-xylulose-5-phosphate reductoisomerase: FCL41_05690.
(3) 2-C-Methyl-D-erythritol 4-phosphate <=> 4-(Cytidine 5'-diphospho)-2-C-methyl-D-erythritol. 2-C-Methyl-D-erythritol 4-phosphate + CTP <=> 4-(Cytidine 5'-diphospho)-2-C-methyl-D-erythritol + Diphosphate (R05633, EC 2.7.7.60). Catalysed by 2-C-methyl-D-erythritol 4-phosphate cytidylyltransferase: FCL41_02815.
(4) 4-(Cytidine 5'-diphospho)-2-C-methyl-D-erythritol <=> 2-Phospho-4-(cytidine 5'-diphospho)-2-C-methyl-D-erythritol. 4-(Cytidine 5'-diphospho)-2-C-methyl-D-erythritol + ATP <=> 2-Phospho-4-(cytidine 5'-diphospho)-2-C-methyl-D-erythritol + ADP (R05634, EC 2.7.1.148). Catalysed by 4-diphosphocytidyl-2-C-methyl-D-erythritol kinase: FCL41_14045.
(5) 2-Phospho-4-(cytidine 5'-diphospho)-2-C-methyl-D-erythritol <=> 2-C-Methyl-D-erythritol 2,4-cyclodiphosphate. 2-Phospho-4-(cytidine 5'-diphospho)-2-C-methyl-D-erythritol <=> 2-C-Methyl-D-erythritol 2,4-cyclodiphosphate + CMP (R05637, EC 4.6.1.12). Catalysed by 2-C-methyl-D-erythritol 2,4-cyclodiphosphate synthase: FCL41_02825.
(6) 2-C-Methyl-D-erythritol 2,4-cyclodiphosphate <=> 1-Hydroxy-2-methyl-2-butenyl 4-diphosphate. 2-C-Methyl-D-erythritol 2,4-cyclodiphosphate + 2 Reduced ferredoxin <=> 1-Hydroxy-2-methyl-2-butenyl 4-diphosphate + H2O + 2 Oxidized ferredoxin (R08689, EC 1.17.7.1). Catalysed by (E)-4-hydroxy-3-methylbut-2-enyl-diphosphate synthase: ispG (FCL41_05700). Alternatively: 1-Hydroxy-2-methyl-2-butenyl 4-diphosphate + H2O + Oxidized flavodoxin <=> 2-C-Methyl-D-erythritol 2,4-cyclodiphosphate + Reduced flavodoxin (R10859, EC 1.17.7.3). Catalysed by (E)-4-hydroxy-3-methylbut-2-enyl-diphosphate synthase: ispG.
(7) 1-Hydroxy-2-methyl-2-butenyl 4-diphosphate <=> Isopentenyl diphosphate. 1-Hydroxy-2-methyl-2-butenyl 4-diphosphate + 2 Reduced ferredoxin + 2 H+ <=> Isopentenyl diphosphate + 2 Oxidized ferredoxin + H2O (R05884, EC 1.17.7.4). Catalysed by 4-hydroxy-3-methylbut-2-en-1-yl diphosphate reductase: FCL41_03525.
(8) Isopentenyl diphosphate <=> Dimethylallyl diphosphate (R01123, EC 5.3.3.2). Catalysed by isopentenyl-diphosphate Delta-isomerase: FCL41_10240, FCL41_10385.

[Heme biosynthesis, bacteria, glutamyl-tRNA => coproporphyrin III => heme (module M00926, complete in this genome)]
(1) L-Glutamyl-tRNA(Glu) <=> (S)-4-Amino-5-oxopentanoate. L-Glutamyl-tRNA(Glu) + NADPH + H+ <=> (S)-4-Amino-5-oxopentanoate + tRNA(Glu) + NADP+ (R04109, EC 1.2.1.70). Catalysed by glutamyl-tRNA reductase: FCL41_15000.
(2) (S)-4-Amino-5-oxopentanoate <=> 5-Aminolevulinate. 5-Aminolevulinate <=> (S)-4-Amino-5-oxopentanoate (R02272, EC 5.4.3.8). Catalysed by glutamate-1-semialdehyde 2,1-aminomutase: hemL (FCL41_14975).
(3) 5-Aminolevulinate <=> Porphobilinogen. 2 5-Aminolevulinate <=> Porphobilinogen + 2 H2O (R00036, EC 4.2.1.24). Catalysed by porphobilinogen synthase: hemB (FCL41_14985).
(4) Porphobilinogen <=> Hydroxymethylbilane. 4 Porphobilinogen + H2O <=> Hydroxymethylbilane + 4 Ammonia (R00084, EC 2.5.1.61). Catalysed by hydroxymethylbilane synthase: hemC (FCL41_14995).
(5) Hydroxymethylbilane <=> Uroporphyrinogen III. Hydroxymethylbilane <=> Uroporphyrinogen III + H2O (R03165, EC 4.2.1.75). Catalysed by uroporphyrinogen-III synthase: FCL41_15620; uroporphyrinogen III methyltransferase / synthase: FCL41_14990.
(6) Uroporphyrinogen III <=> Coproporphyrinogen III. Uroporphyrinogen III <=> Coproporphyrinogen III + 4 CO2 (R03197, EC 4.1.1.37). Catalysed by uroporphyrinogen decarboxylase: hemE (FCL41_02945).
(7) Coproporphyrinogen III <=> Coproporphyrin III. Coproporphyrinogen III + 3 Oxygen <=> Coproporphyrin III + 3 Hydrogen peroxide (R04178, EC 1.3.3.15). Catalysed by protoporphyrinogen/coproporphyrinogen III oxidase: hemG (FCL41_02980).
(8) Coproporphyrin III <=> Fe-coproporphyrin III. Fe-coproporphyrin III + 2 H+ <=> Coproporphyrin III + Fe2+ (R11329, EC 4.99.1.9). Catalysed by protoporphyrin/coproporphyrin ferrochelatase: FCL41_06750.
(9) Fe-coproporphyrin III <=> Heme. Fe-coproporphyrin III + 2 Hydrogen peroxide <=> Heme + 2 CO2 + 4 H2O (R11522, EC 1.3.98.5). Catalysed by hydrogen peroxide-dependent heme synthase: FCL41_02985.

[Siroheme biosynthesis, glutamyl-tRNA => siroheme (module M00846, complete in this genome)]
(1) L-Glutamyl-tRNA(Glu) <=> (S)-4-Amino-5-oxopentanoate. Reaction R04109 (FCL41_15000), as in step 1 of module M00926.
(2) (S)-4-Amino-5-oxopentanoate <=> 5-Aminolevulinate. Reaction R02272 (hemL), as in step 2 of module M00926.
(3) 5-Aminolevulinate <=> Porphobilinogen. Reaction R00036 (hemB), as in step 3 of module M00926.
(4) Porphobilinogen <=> Hydroxymethylbilane. Reaction R00084 (hemC), as in step 4 of module M00926.
(5) Hydroxymethylbilane <=> Uroporphyrinogen III. Reaction R03165 (FCL41_15620, FCL41_14990), as in step 5 of module M00926.
(6) Uroporphyrinogen III <=> Precorrin 2. 2 S-Adenosyl-L-methionine + Uroporphyrinogen III <=> 2 S-Adenosyl-L-homocysteine + Precorrin 2 (R03194, EC 2.1.1.107). Catalysed by uroporphyrin-III C-methyltransferase / precorrin-2 dehydrogenase / sirohydrochlorin ferrochelatase: cobA (FCL41_08290); uroporphyrinogen III methyltransferase / synthase: FCL41_14990.
(7) Precorrin 2 <=> Sirohydrochlorin. Precorrin 2 + NAD+ <=> Sirohydrochlorin + NADH + H+ (R03947, EC 1.3.1.76). Catalysed by uroporphyrin-III C-methyltransferase / precorrin-2 dehydrogenase / sirohydrochlorin ferrochelatase: cobA.
(8) Sirohydrochlorin <=> Siroheme. Siroheme + 2 H+ <=> Fe2+ + Sirohydrochlorin (R02864, EC 4.99.1.4). Catalysed by uroporphyrin-III C-methyltransferase / precorrin-2 dehydrogenase / sirohydrochlorin ferrochelatase: cobA.

[UDP-MurNAc biosynthesis, Fru-6P => UDP-MurNAc (module M00995, complete in this genome)]
(1) D-Fructose 6-phosphate <=> D-Glucosamine 6-phosphate. L-Glutamine + D-Fructose 6-phosphate <=> L-Glutamate + D-Glucosamine 6-phosphate (R00768, EC 2.6.1.16). Catalysed by glutamine---fructose-6-phosphate transaminase (isomerizing): glmS (FCL41_13215).
(2) D-Glucosamine 6-phosphate <=> alpha-D-Glucosamine 1-phosphate. alpha-D-Glucosamine 1-phosphate <=> D-Glucosamine 6-phosphate (R02060, EC 5.4.2.10). Catalysed by phosphoglucosamine mutase: FCL41_13230.
(3) alpha-D-Glucosamine 1-phosphate <=> N-Acetyl-alpha-D-glucosamine 1-phosphate. Acetyl-CoA + alpha-D-Glucosamine 1-phosphate <=> CoA + N-Acetyl-alpha-D-glucosamine 1-phosphate (R05332, EC 2.3.1.157). Catalysed by bifunctional UDP-N-acetylglucosamine pyrophosphorylase / glucosamine-1-phosphate N-acetyltransferase: glmU (FCL41_03080).
(4) N-Acetyl-alpha-D-glucosamine 1-phosphate <=> UDP-N-acetyl-alpha-D-glucosamine. UTP + N-Acetyl-alpha-D-glucosamine 1-phosphate <=> Diphosphate + UDP-N-acetyl-alpha-D-glucosamine (R00416, EC 2.7.7.23). Catalysed by bifunctional UDP-N-acetylglucosamine pyrophosphorylase / glucosamine-1-phosphate N-acetyltransferase: glmU.
(5) UDP-N-acetyl-alpha-D-glucosamine <=> UDP-N-acetyl-3-(1-carboxyvinyl)-D-glucosamine. Phosphoenolpyruvate + UDP-N-acetyl-alpha-D-glucosamine <=> UDP-N-acetyl-3-(1-carboxyvinyl)-D-glucosamine + Orthophosphate (R00660, EC 2.5.1.7). Catalysed by UDP-N-acetylglucosamine 1-carboxyvinyltransferase: FCL41_08575.
(6) UDP-N-acetyl-3-(1-carboxyvinyl)-D-glucosamine <=> UDP-N-acetylmuramate. UDP-N-acetylmuramate + NAD+ <=> UDP-N-acetyl-3-(1-carboxyvinyl)-D-glucosamine + NADH + H+ (R03191, EC 1.3.1.98). Catalysed by UDP-N-acetylmuramate dehydrogenase: FCL41_14635. Alternatively: UDP-N-acetylmuramate + NADP+ <=> UDP-N-acetyl-3-(1-carboxyvinyl)-D-glucosamine + NADPH + H+ (R03192, EC 1.3.1.98). Catalysed by UDP-N-acetylmuramate dehydrogenase: FCL41_14635.

[Threonine biosynthesis, aspartate => homoserine => threonine (module M00018, complete in this genome)]
(1) L-Aspartate <=> 4-Phospho-L-aspartate. Reaction R00480 (FCL41_15895), as in step 1 of module M00016.
(2) 4-Phospho-L-aspartate <=> L-Aspartate 4-semialdehyde. Reaction R02291 (FCL41_15890), as in step 2 of module M00016.
(3) L-Aspartate 4-semialdehyde <=> L-Homoserine. L-Homoserine + NAD+ <=> L-Aspartate 4-semialdehyde + NADH + H+ (R01773, EC 1.1.1.3). Catalysed by homoserine dehydrogenase: FCL41_11420. Alternatively: L-Homoserine + NADP+ <=> L-Aspartate 4-semialdehyde + NADPH + H+ (R01775, EC 1.1.1.3). Catalysed by homoserine dehydrogenase: FCL41_11420.
(4) L-Homoserine <=> O-Phospho-L-homoserine. ATP + L-Homoserine <=> ADP + O-Phospho-L-homoserine (R01771, EC 2.7.1.39). Catalysed by homoserine kinase: FCL41_11410.
(5) O-Phospho-L-homoserine <=> L-Threonine. O-Phospho-L-homoserine + H2O <=> L-Threonine + Orthophosphate (R01466, EC 4.2.3.1). Catalysed by threonine synthase: FCL41_11415.

[Ornithine biosynthesis, glutamate => ornithine (module M00028, complete in this genome)]
(1) L-Glutamate <=> N-Acetyl-L-glutamate. Acetyl-CoA + L-Glutamate <=> CoA + N-Acetyl-L-glutamate (R00259, EC 2.3.1.1). Catalysed by glutamate N-acetyltransferase / amino-acid N-acetyltransferase: argJ (FCL41_07190); N-acetylglutamate synthase: FCL41_03755.
(2) N-Acetyl-L-glutamate <=> N-Acetyl-L-glutamate 5-phosphate. ATP + N-Acetyl-L-glutamate <=> ADP + N-Acetyl-L-glutamate 5-phosphate (R02649, EC 2.7.2.8). Catalysed by acetylglutamate kinase: argB (FCL41_07195).
(3) N-Acetyl-L-glutamate 5-phosphate <=> N-Acetyl-L-glutamate 5-semialdehyde. N-Acetyl-L-glutamate 5-semialdehyde + Orthophosphate + NADP+ <=> N-Acetyl-L-glutamate 5-phosphate + NADPH + H+ (R03443, EC 1.2.1.38). Catalysed by N-acetyl-gamma-glutamyl-phosphate reductase: FCL41_07180.
(4) N-Acetyl-L-glutamate 5-semialdehyde <=> N-Acetylornithine. N-Acetylornithine + 2-Oxoglutarate <=> N-Acetyl-L-glutamate 5-semialdehyde + L-Glutamate (R02283, EC 2.6.1.11). Catalysed by acetylornithine/N-succinyldiaminopimelate aminotransferase: FCL41_07200.
(5) N-Acetylornithine <=> L-Ornithine. N-Acetylornithine + L-Glutamate <=> L-Ornithine + N-Acetyl-L-glutamate (R02282, EC 2.3.1.35). Catalysed by glutamate N-acetyltransferase / amino-acid N-acetyltransferase: argJ.

[Guanine ribonucleotide biosynthesis, IMP => GDP,GTP (module M00050, complete in this genome)]
(1) IMP <=> Xanthosine 5'-phosphate. IMP + NAD+ + H2O <=> Xanthosine 5'-phosphate + NADH + H+ (R01130, EC 1.1.1.205). Catalysed by IMP dehydrogenase: FCL41_13105, guaB (FCL41_13110).
(2) Xanthosine 5'-phosphate <=> GMP. ATP + Xanthosine 5'-phosphate + Ammonia <=> AMP + Diphosphate + GMP (R01230, EC 6.3.5.2). Catalysed by GMP synthase (glutamine-hydrolysing): guaA (FCL41_13065). Alternatively: ATP + Xanthosine 5'-phosphate + L-Glutamine + H2O <=> AMP + Diphosphate + GMP + L-Glutamate (R01231, EC 6.3.5.2). Catalysed by GMP synthase (glutamine-hydrolysing): guaA.
(3) GMP <=> GDP. ATP + GMP <=> ADP + GDP (R00332, EC 2.7.4.8). Catalysed by guanylate kinase: FCL41_06990.
(4) GDP <=> GTP. ATP + GDP <=> ADP + GTP (R00330, EC 2.7.4.6). Catalysed by nucleoside-diphosphate kinase: FCL41_04815.

[Pyrimidine ribonucleotide biosynthesis, UMP => UDP/UTP,CDP/CTP (module M00052, complete in this genome)]
(1) UMP <=> UDP. ATP + UMP <=> ADP + UDP (R00158, EC 2.7.4.22). Catalysed by uridylate kinase: FCL41_05635.
(2) UDP <=> UTP. ATP + UDP <=> ADP + UTP (R00156, EC 2.7.4.6). Catalysed by nucleoside-diphosphate kinase: FCL41_04815.
(3) UTP <=> CTP. ATP + UTP + Ammonia <=> ADP + Orthophosphate + CTP (R00571, EC 6.3.4.2). Catalysed by CTP synthase: FCL41_07285. Alternatively: ATP + UTP + L-Glutamine + H2O <=> ADP + Orthophosphate + CTP + L-Glutamate (R00573, EC 6.3.4.2). Catalysed by CTP synthase: FCL41_07285.
(4) CTP <=> CDP. ATP + CDP <=> ADP + CTP (R00570, EC 2.7.4.6). Catalysed by nucleoside-diphosphate kinase: FCL41_04815.

[NAD biosynthesis, aspartate => quinolinate => NAD (module M00115, complete in this genome)]
(1) L-Aspartate <=> Iminoaspartate. L-Aspartate + Oxygen <=> Iminoaspartate + Hydrogen peroxide (R00481, EC 1.4.3.16). Catalysed by L-aspartate oxidase: FCL41_15150.
(2) Iminoaspartate <=> Quinolinate. Quinolinate + 2 H2O + Orthophosphate <=> Iminoaspartate + Glycerone phosphate (R04292, EC 2.5.1.72). Catalysed by quinolinate synthase: nadA (FCL41_05875).
(3) Quinolinate <=> Nicotinate D-ribonucleotide. Nicotinate D-ribonucleotide + Diphosphate + CO2 <=> Quinolinate + 5-Phospho-alpha-D-ribose 1-diphosphate (R03348, EC 2.4.2.19). Catalysed by nicotinate-nucleotide pyrophosphorylase (carboxylating): nadC (FCL41_15145).
(4) Nicotinate D-ribonucleotide <=> Deamino-NAD+. ATP + Nicotinate D-ribonucleotide <=> Diphosphate + Deamino-NAD+ (R03005, EC 2.7.7.18). Catalysed by nicotinate-nucleotide adenylyltransferase: FCL41_11180.
(5) Deamino-NAD+ <=> NAD+. ATP + Deamino-NAD+ + L-Glutamine + H2O <=> AMP + Diphosphate + NAD+ + L-Glutamate (R00257, EC 6.3.5.1). Catalysed by NAD+ synthase (glutamine-hydrolysing): FCL41_10345.

[Coenzyme A biosynthesis, pantothenate => CoA (module M00120, complete in this genome)]
(1) Pantothenate <=> D-4'-Phosphopantothenate. ATP + Pantothenate <=> ADP + D-4'-Phosphopantothenate (R03018, EC 2.7.1.33). Catalysed by type I pantothenate kinase: FCL41_13220; type III pantothenate kinase: FCL41_15140.
(2) D-4'-Phosphopantothenate <=> (R)-4'-Phosphopantothenoyl-L-cysteine. CTP + D-4'-Phosphopantothenate + L-Cysteine <=> CMP + Diphosphate + (R)-4'-Phosphopantothenoyl-L-cysteine (R04231, EC 6.3.2.5). Catalysed by phosphopantothenoylcysteine decarboxylase / phosphopantothenate---cysteine ligase: coaBC (FCL41_07000).
(3) (R)-4'-Phosphopantothenoyl-L-cysteine <=> Pantetheine 4'-phosphate. (R)-4'-Phosphopantothenoyl-L-cysteine <=> Pantetheine 4'-phosphate + CO2 (R03269, EC 4.1.1.36). Catalysed by phosphopantothenoylcysteine decarboxylase / phosphopantothenate---cysteine ligase: coaBC.
